Pathway: Metabolic pathways - Aquisphaera giovannonii (part 1 of 8)
KEGG pathway agv01100
Organism: Aquisphaera giovannonii (Prokaryotes > Bacteria > Planctomycetota > Aquisphaera)
Derived from the reference map by orthology, which does not show that the pathway is active here.
Class: Pathway map

Fatty acid biosynthesis, elongation (module M00083, complete in this genome):
1) Acetyl-[acyl-carrier protein] + Malonyl-[acyl-carrier protein] <=> Acetoacetyl-[acp]. Acetyl-[acyl-carrier protein] + Malonyl-[acyl-carrier protein] <=> Acetoacetyl-[acp] + CO2 + Acyl-carrier protein (R04355, EC 2.3.1.179). Catalysed by 3-oxoacyl-[acyl-carrier-protein] synthase II: fabF_1 (OJF2_07950), fabF_2 (OJF2_22140), fabF_3 (OJF2_25160), fabF_4 (OJF2_25170), fabF_5 (OJF2_47340), fabF_6 (OJF2_55460), fabF_7 (OJF2_57490), fabF_8 (OJF2_62200).
2) Acetoacetyl-[acp] <=> (3R)-3-Hydroxybutanoyl-[acyl-carrier protein]. (3R)-3-Hydroxybutanoyl-[acyl-carrier protein] + NADP+ <=> Acetoacetyl-[acp] + NADPH + H+ (R04533, EC 1.1.1.100). Catalysed by 3-oxoacyl-[acyl-carrier protein] reductase: fabG_2 (OJF2_03030), fabG_3 (OJF2_07970), fabG_5 (OJF2_12050), fabG_7 (OJF2_37030), fabG_10 (OJF2_44190), bdcA (OJF2_46170), fabG_13 (OJF2_59220), fabG_14 (OJF2_61770), fabG_16 (OJF2_70870).
3) (3R)-3-Hydroxybutanoyl-[acyl-carrier protein] <=> But-2-enoyl-[acyl-carrier protein]. (3R)-3-Hydroxybutanoyl-[acyl-carrier protein] <=> But-2-enoyl-[acyl-carrier protein] + H2O (R04428, EC 4.2.1.59). Catalysed by 3-hydroxyacyl-[acyl-carrier-protein] dehydratase: fabZ_1 (OJF2_22410), fabZ_2 (OJF2_25130), fabZ_3 (OJF2_25150); UDP-3-O-[3-hydroxymyristoyl] N-acetylglucosamine deacetylase / 3-hydroxyacyl-[acyl-carrier-protein] dehydratase: lpxC (OJF2_65600).
4) But-2-enoyl-[acyl-carrier protein] <=> Butyryl-[acp]. Butyryl-[acp] + NAD+ <=> But-2-enoyl-[acyl-carrier protein] + NADH + H+ (R04429, EC 1.3.1.9). Catalysed by enoyl-[acyl-carrier protein] reductase I: fabI (OJF2_12450). Alternatively: Butyryl-[acp] + NADP+ <=> But-2-enoyl-[acyl-carrier protein] + NADPH + H+ (R04430, EC 1.3.1.10). Catalysed by enoyl-[acyl-carrier protein] reductase I: fabI.
5) Butyryl-[acp] + Malonyl-[acyl-carrier protein] <=> 3-Oxohexanoyl-[acp]. Butyryl-[acp] + Malonyl-[acyl-carrier protein] <=> 3-Oxohexanoyl-[acp] + CO2 + Acyl-carrier protein (R04952, EC 2.3.1.179). Catalysed by 3-oxoacyl-[acyl-carrier-protein] synthase II: fabF_1, fabF_2, fabF_3, fabF_4, fabF_5, fabF_6, fabF_7, fabF_8.
6) 3-Oxohexanoyl-[acp] <=> (3R)-3-Hydroxyhexanoyl-[acyl-carrier protein]. (3R)-3-Hydroxyhexanoyl-[acyl-carrier protein] + NADP+ <=> 3-Oxohexanoyl-[acp] + NADPH + H+ (R04953, EC 1.1.1.100). Catalysed by 3-oxoacyl-[acyl-carrier protein] reductase: fabG_2, fabG_3, fabG_5, fabG_7, fabG_10, bdcA, fabG_13, fabG_14, fabG_16.
7) (3R)-3-Hydroxyhexanoyl-[acyl-carrier protein] <=> trans-Hex-2-enoyl-[acp]. (3R)-3-Hydroxyhexanoyl-[acyl-carrier protein] <=> trans-Hex-2-enoyl-[acp] + H2O (R04954, EC 4.2.1.59). Catalysed by 3-hydroxyacyl-[acyl-carrier-protein] dehydratase: fabZ_1, fabZ_2, fabZ_3; UDP-3-O-[3-hydroxymyristoyl] N-acetylglucosamine deacetylase / 3-hydroxyacyl-[acyl-carrier-protein] dehydratase: lpxC.
8) trans-Hex-2-enoyl-[acp] <=> Hexanoyl-[acp]. Hexanoyl-[acp] + NAD+ <=> trans-Hex-2-enoyl-[acp] + NADH + H+ (R04955, EC 1.3.1.9). Catalysed by enoyl-[acyl-carrier protein] reductase I: fabI. Alternatively: Hexanoyl-[acp] + NADP+ <=> trans-Hex-2-enoyl-[acp] + NADPH + H+ (R04956, EC 1.3.1.10). Catalysed by enoyl-[acyl-carrier protein] reductase I: fabI.
9) Hexanoyl-[acp] + Malonyl-[acyl-carrier protein] <=> 3-Oxooctanoyl-[acp]. Hexanoyl-[acp] + Malonyl-[acyl-carrier protein] <=> 3-Oxooctanoyl-[acp] + CO2 + Acyl-carrier protein (R04957, EC 2.3.1.179). Catalysed by 3-oxoacyl-[acyl-carrier-protein] synthase II: fabF_1, fabF_2, fabF_3, fabF_4, fabF_5, fabF_6, fabF_7, fabF_8.
10) 3-Oxooctanoyl-[acp] <=> (3R)-3-Hydroxyoctanoyl-[acyl-carrier protein]. (3R)-3-Hydroxyoctanoyl-[acyl-carrier protein] + NADP+ <=> 3-Oxooctanoyl-[acp] + NADPH + H+ (R04536, EC 1.1.1.100). Catalysed by 3-oxoacyl-[acyl-carrier protein] reductase: fabG_2, fabG_3, fabG_5, fabG_7, fabG_10, bdcA, fabG_13, fabG_14, fabG_16.
11) (3R)-3-Hydroxyoctanoyl-[acyl-carrier protein] <=> trans-Oct-2-enoyl-[acp]. (3R)-3-Hydroxyoctanoyl-[acyl-carrier protein] <=> trans-Oct-2-enoyl-[acp] + H2O (R04537, EC 4.2.1.59). Catalysed by 3-hydroxyacyl-[acyl-carrier-protein] dehydratase: fabZ_1, fabZ_2, fabZ_3; UDP-3-O-[3-hydroxymyristoyl] N-acetylglucosamine deacetylase / 3-hydroxyacyl-[acyl-carrier-protein] dehydratase: lpxC.
12) trans-Oct-2-enoyl-[acp] <=> Octanoyl-[acp]. Octanoyl-[acp] + NAD+ <=> trans-Oct-2-enoyl-[acp] + NADH + H+ (R04958, EC 1.3.1.9). Catalysed by enoyl-[acyl-carrier protein] reductase I: fabI. Alternatively: Octanoyl-[acp] + NADP+ <=> trans-Oct-2-enoyl-[acp] + NADPH + H+ (R04959, EC 1.3.1.10). Catalysed by enoyl-[acyl-carrier protein] reductase I: fabI.
13) Octanoyl-[acp] + Malonyl-[acyl-carrier protein] <=> 3-Oxodecanoyl-[acp]. Octanoyl-[acp] + Malonyl-[acyl-carrier protein] <=> 3-Oxodecanoyl-[acp] + CO2 + Acyl-carrier protein (R04960, EC 2.3.1.179). Catalysed by 3-oxoacyl-[acyl-carrier-protein] synthase II: fabF_1, fabF_2, fabF_3, fabF_4, fabF_5, fabF_6, fabF_7, fabF_8.
14) 3-Oxodecanoyl-[acp] <=> (3R)-3-Hydroxydecanoyl-[acyl-carrier protein]. (3R)-3-Hydroxydecanoyl-[acyl-carrier protein] + NADP+ <=> 3-Oxodecanoyl-[acp] + NADPH (R04534, EC 1.1.1.100). Catalysed by 3-oxoacyl-[acyl-carrier protein] reductase: fabG_2, fabG_3, fabG_5, fabG_7, fabG_10, bdcA, fabG_13, fabG_14, fabG_16.
15) (3R)-3-Hydroxydecanoyl-[acyl-carrier protein] <=> trans-Dec-2-enoyl-[acp]. (3R)-3-Hydroxydecanoyl-[acyl-carrier protein] <=> trans-Dec-2-enoyl-[acp] + H2O (R04535, EC 4.2.1.59). Catalysed by 3-hydroxyacyl-[acyl-carrier-protein] dehydratase: fabZ_1, fabZ_2, fabZ_3; UDP-3-O-[3-hydroxymyristoyl] N-acetylglucosamine deacetylase / 3-hydroxyacyl-[acyl-carrier-protein] dehydratase: lpxC.
16) trans-Dec-2-enoyl-[acp] <=> Decanoyl-[acp]. Decanoyl-[acp] + NAD+ <=> trans-Dec-2-enoyl-[acp] + NADH + H+ (R04961, EC 1.3.1.9). Catalysed by enoyl-[acyl-carrier protein] reductase I: fabI. Alternatively: Decanoyl-[acp] + NADP+ <=> trans-Dec-2-enoyl-[acp] + NADPH + H+ (R04962, EC 1.3.1.10). Catalysed by enoyl-[acyl-carrier protein] reductase I: fabI.
17) Decanoyl-[acp] + Malonyl-[acyl-carrier protein] <=> 3-Oxododecanoyl-[acp]. Decanoyl-[acp] + Malonyl-[acyl-carrier protein] <=> 3-Oxododecanoyl-[acp] + CO2 + Acyl-carrier protein (R04963, EC 2.3.1.179). Catalysed by 3-oxoacyl-[acyl-carrier-protein] synthase II: fabF_1, fabF_2, fabF_3, fabF_4, fabF_5, fabF_6, fabF_7, fabF_8.
18) 3-Oxododecanoyl-[acp] <=> (3R)-3-Hydroxydodecanoyl-[acyl-carrier protein]. (3R)-3-Hydroxydodecanoyl-[acyl-carrier protein] + NADP+ <=> 3-Oxododecanoyl-[acp] + NADPH + H+ (R04964, EC 1.1.1.100). Catalysed by 3-oxoacyl-[acyl-carrier protein] reductase: fabG_2, fabG_3, fabG_5, fabG_7, fabG_10, bdcA, fabG_13, fabG_14, fabG_16.
19) (3R)-3-Hydroxydodecanoyl-[acyl-carrier protein] <=> trans-Dodec-2-enoyl-[acp]. (3R)-3-Hydroxydodecanoyl-[acyl-carrier protein] <=> trans-Dodec-2-enoyl-[acp] + H2O (R04965, EC 4.2.1.59). Catalysed by 3-hydroxyacyl-[acyl-carrier-protein] dehydratase: fabZ_1, fabZ_2, fabZ_3; UDP-3-O-[3-hydroxymyristoyl] N-acetylglucosamine deacetylase / 3-hydroxyacyl-[acyl-carrier-protein] dehydratase: lpxC.
20) trans-Dodec-2-enoyl-[acp] <=> Dodecanoyl-[acyl-carrier protein]. Dodecanoyl-[acyl-carrier protein] + NAD+ <=> trans-Dodec-2-enoyl-[acp] + NADH + H+ (R04724, EC 1.3.1.9). Catalysed by enoyl-[acyl-carrier protein] reductase I: fabI. Alternatively: Dodecanoyl-[acyl-carrier protein] + NADP+ <=> trans-Dodec-2-enoyl-[acp] + NADPH + H+ (R04725, EC 1.3.1.10). Catalysed by enoyl-[acyl-carrier protein] reductase I: fabI.
21) Dodecanoyl-[acyl-carrier protein] + Malonyl-[acyl-carrier protein] <=> 3-Oxotetradecanoyl-[acp]. Dodecanoyl-[acyl-carrier protein] + Malonyl-[acyl-carrier protein] <=> 3-Oxotetradecanoyl-[acp] + CO2 + Acyl-carrier protein (R04726, EC 2.3.1.179). Catalysed by 3-oxoacyl-[acyl-carrier-protein] synthase II: fabF_1, fabF_2, fabF_3, fabF_4, fabF_5, fabF_6, fabF_7, fabF_8.
22) 3-Oxotetradecanoyl-[acp] <=> (3R)-3-Hydroxytetradecanoyl-[acyl-carrier protein]. (3R)-3-Hydroxytetradecanoyl-[acyl-carrier protein] + NADP+ <=> 3-Oxotetradecanoyl-[acp] + NADPH + H+ (R04566, EC 1.1.1.100). Catalysed by 3-oxoacyl-[acyl-carrier protein] reductase: fabG_2, fabG_3, fabG_5, fabG_7, fabG_10, bdcA, fabG_13, fabG_14, fabG_16.
23) (3R)-3-Hydroxytetradecanoyl-[acyl-carrier protein] <=> trans-Tetradec-2-enoyl-[acp]. (3R)-3-Hydroxytetradecanoyl-[acyl-carrier protein] <=> trans-Tetradec-2-enoyl-[acp] + H2O (R04568, EC 4.2.1.59). Catalysed by 3-hydroxyacyl-[acyl-carrier-protein] dehydratase: fabZ_1, fabZ_2, fabZ_3; UDP-3-O-[3-hydroxymyristoyl] N-acetylglucosamine deacetylase / 3-hydroxyacyl-[acyl-carrier-protein] dehydratase: lpxC.
24) trans-Tetradec-2-enoyl-[acp] <=> Tetradecanoyl-[acp]. Tetradecanoyl-[acp] + NAD+ <=> trans-Tetradec-2-enoyl-[acp] + NADH + H+ (R04966, EC 1.3.1.9). Catalysed by enoyl-[acyl-carrier protein] reductase I: fabI. Alternatively: Tetradecanoyl-[acp] + NADP+ <=> trans-Tetradec-2-enoyl-[acp] + NADPH + H+ (R04967, EC 1.3.1.10). Catalysed by enoyl-[acyl-carrier protein] reductase I: fabI.
25) Tetradecanoyl-[acp] + Malonyl-[acyl-carrier protein] <=> 3-Oxohexadecanoyl-[acp]. Tetradecanoyl-[acp] + Malonyl-[acyl-carrier protein] <=> 3-Oxohexadecanoyl-[acp] + CO2 + Acyl-carrier protein (R04968, EC 2.3.1.179). Catalysed by 3-oxoacyl-[acyl-carrier-protein] synthase II: fabF_1, fabF_2, fabF_3, fabF_4, fabF_5, fabF_6, fabF_7, fabF_8.
26) 3-Oxohexadecanoyl-[acp] <=> (3R)-3-Hydroxypalmitoyl-[acyl-carrier protein]. (3R)-3-Hydroxypalmitoyl-[acyl-carrier protein] + NADP+ <=> 3-Oxohexadecanoyl-[acp] + NADPH + H+ (R04543, EC 1.1.1.100). Catalysed by 3-oxoacyl-[acyl-carrier protein] reductase: fabG_2, fabG_3, fabG_5, fabG_7, fabG_10, bdcA, fabG_13, fabG_14, fabG_16.
27) (3R)-3-Hydroxypalmitoyl-[acyl-carrier protein] <=> trans-Hexadec-2-enoyl-[acp]. (3R)-3-Hydroxypalmitoyl-[acyl-carrier protein] <=> trans-Hexadec-2-enoyl-[acp] + H2O (R04544, EC 4.2.1.59). Catalysed by 3-hydroxyacyl-[acyl-carrier-protein] dehydratase: fabZ_1, fabZ_2, fabZ_3; UDP-3-O-[3-hydroxymyristoyl] N-acetylglucosamine deacetylase / 3-hydroxyacyl-[acyl-carrier-protein] dehydratase: lpxC.
28) trans-Hexadec-2-enoyl-[acp] <=> Hexadecanoyl-[acp]. Hexadecanoyl-[acp] + NAD+ <=> trans-Hexadec-2-enoyl-[acp] + NADH + H+ (R04969, EC 1.3.1.9). Catalysed by enoyl-[acyl-carrier protein] reductase I: fabI. Alternatively: Hexadecanoyl-[acp] + NADP+ <=> trans-Hexadec-2-enoyl-[acp] + NADPH + H+ (R04970, EC 1.3.1.10). Catalysed by enoyl-[acyl-carrier protein] reductase I: fabI.

Pentose phosphate pathway (Pentose phosphate cycle) (module M00004, complete in this genome):
1) beta-D-Glucose 6-phosphate <=> D-Glucono-1,5-lactone 6-phosphate. beta-D-Glucose 6-phosphate + NADP+ <=> D-Glucono-1,5-lactone 6-phosphate + NADPH + H+ (R02736, EC 1.1.1.363, 1.1.1.49). Catalysed by glucose-6-phosphate 1-dehydrogenase: zwf (OJF2_27340). Alternatively: beta-D-Glucose 6-phosphate + NAD+ <=> D-Glucono-1,5-lactone 6-phosphate + NADH + H+ (R10907, EC 1.1.1.363). Catalysed by glucose-6-phosphate 1-dehydrogenase: zwf.
2) D-Glucono-1,5-lactone 6-phosphate <=> 6-Phospho-D-gluconate. D-Glucono-1,5-lactone 6-phosphate + H2O <=> 6-Phospho-D-gluconate (R02035, EC 3.1.1.31). Catalysed by 6-phosphogluconolactonase: pgl_1 (OJF2_41130), pgl_2 (OJF2_74930).
3) 6-Phospho-D-gluconate <=> D-Ribulose 5-phosphate. 6-Phospho-D-gluconate + NADP+ <=> D-Ribulose 5-phosphate + CO2 + NADPH + H+ (R01528, EC 1.1.1.44). Catalysed by 6-phosphogluconate dehydrogenase: gndA (OJF2_14760). Alternatively: 6-Phospho-D-gluconate + NAD+ <=> D-Ribulose 5-phosphate + CO2 + NADH + H+ (R10221, EC 1.1.1.343). Catalysed by 6-phosphogluconate dehydrogenase: gndA.
4) D-Ribulose 5-phosphate <=> D-Xylulose 5-phosphate (R01529, EC 5.1.3.1). Catalysed by ribulose-phosphate 3-epimerase: rpe (OJF2_75450).
5) From the product of step 3: D-Ribulose 5-phosphate <=> D-Ribose 5-phosphate. D-Ribose 5-phosphate <=> D-Ribulose 5-phosphate (R01056, EC 5.3.1.6). Catalysed by ribose 5-phosphate isomerase A: rpiA (OJF2_15030).
6) D-Ribose 5-phosphate + D-Xylulose 5-phosphate <=> Sedoheptulose 7-phosphate + D-Glyceraldehyde 3-phosphate. Sedoheptulose 7-phosphate + D-Glyceraldehyde 3-phosphate <=> D-Ribose 5-phosphate + D-Xylulose 5-phosphate (R01641, EC 2.2.1.1). Catalysed by transketolase: tkt_1 (OJF2_02100), tkt_2 (OJF2_63460).
7) Sedoheptulose 7-phosphate + D-Glyceraldehyde 3-phosphate <=> D-Erythrose 4-phosphate + D-Fructose 6-phosphate (R08575, EC 2.2.1.2). Catalysed by transaldolase: tal_1 (OJF2_02090), tal_2 (OJF2_17790).
8) D-Erythrose 4-phosphate + D-Xylulose 5-phosphate <=> D-Fructose 6-phosphate + D-Glyceraldehyde 3-phosphate. D-Fructose 6-phosphate + D-Glyceraldehyde 3-phosphate <=> D-Erythrose 4-phosphate + D-Xylulose 5-phosphate (R01067, EC 2.2.1.1). Catalysed by transketolase: tkt_1, tkt_2.
9) D-Fructose 6-phosphate <=> alpha-D-Glucose 6-phosphate. alpha-D-Glucose 6-phosphate <=> D-Fructose 6-phosphate (R13199, EC 5.3.1.9). Catalysed by glucose-6-phosphate isomerase: pgi (OJF2_23640).
10) alpha-D-Glucose 6-phosphate <=> beta-D-Glucose 6-phosphate (R02739, EC 5.3.1.9). Catalysed by glucose-6-phosphate isomerase: pgi.

Valine/isoleucine biosynthesis, pyruvate => valine / 2-oxobutanoate => isoleucine (module M00019, complete in this genome):
1) Pyruvate <=> (S)-2-Acetolactate. (S)-2-Acetolactate + CO2 <=> 2 Pyruvate (R00226, EC 2.2.1.6). Catalysed by acetolactate synthase I/II/III large subunit: ilvG (OJF2_22390), ilvB (OJF2_32460), budB (OJF2_77430); acetolactate synthase I/III small subunit: ilvH (OJF2_49350).
2) (S)-2-Acetolactate <=> 3-Hydroxy-3-methyl-2-oxobutanoic acid (R05071, EC 1.1.1.86). Catalysed by ketol-acid reductoisomerase: ilvC (OJF2_49340).
3) 3-Hydroxy-3-methyl-2-oxobutanoic acid => (R)-2,3-Dihydroxy-3-methylbutanoate. (R)-2,3-Dihydroxy-3-methylbutanoate + NADP+ <=> 3-Hydroxy-3-methyl-2-oxobutanoic acid + NADPH + H+ (R04440, EC 1.1.1.86). Catalysed by ketol-acid reductoisomerase: ilvC.
Alternative to steps 2-3: (S)-2-Acetolactate => (R)-2,3-Dihydroxy-3-methylbutanoate. (R)-2,3-Dihydroxy-3-methylbutanoate + NADP+ <=> (S)-2-Acetolactate + NADPH + H+ (R04439, EC 1.1.1.86). Catalysed by ketol-acid reductoisomerase: ilvC.
4) (R)-2,3-Dihydroxy-3-methylbutanoate <=> 3-Methyl-2-oxobutanoic acid. (R)-2,3-Dihydroxy-3-methylbutanoate <=> 3-Methyl-2-oxobutanoic acid + H2O (R04441, EC 4.2.1.9). Catalysed by dihydroxy-acid dehydratase: ilvD_1 (OJF2_57230).
5) 3-Methyl-2-oxobutanoic acid <=> L-Valine. L-Valine + 2-Oxoglutarate <=> 3-Methyl-2-oxobutanoic acid + L-Glutamate (R01214, EC 2.6.1.42). Catalysed by branched-chain amino acid aminotransferase: ilvE_1 (OJF2_11090), ilvE_2 (OJF2_23090).
6) New starting compound: 2-Oxobutanoate <=> (S)-2-Aceto-2-hydroxybutanoate. Pyruvate + 2-Oxobutanoate <=> (S)-2-Aceto-2-hydroxybutanoate + CO2 (R08648, EC 2.2.1.6). Catalysed by acetolactate synthase I/II/III large subunit: ilvG, ilvB, budB; acetolactate synthase I/III small subunit: ilvH.
7) (S)-2-Aceto-2-hydroxybutanoate <=> (R)-3-Hydroxy-3-methyl-2-oxopentanoate (R05069, EC 1.1.1.86). Catalysed by ketol-acid reductoisomerase: ilvC.
8) (R)-3-Hydroxy-3-methyl-2-oxopentanoate => (R)-2,3-Dihydroxy-3-methylpentanoate. (R)-2,3-Dihydroxy-3-methylpentanoate + NADP+ <=> (R)-3-Hydroxy-3-methyl-2-oxopentanoate + NADPH + H+ (R05068, EC 1.1.1.86). Catalysed by ketol-acid reductoisomerase: ilvC.
9) (R)-2,3-Dihydroxy-3-methylpentanoate <=> (S)-3-Methyl-2-oxopentanoic acid. (R)-2,3-Dihydroxy-3-methylpentanoate <=> (S)-3-Methyl-2-oxopentanoic acid + H2O (R05070, EC 4.2.1.9). Catalysed by dihydroxy-acid dehydratase: ilvD_1.
10) (S)-3-Methyl-2-oxopentanoic acid <=> L-Isoleucine. L-Isoleucine + 2-Oxoglutarate <=> (S)-3-Methyl-2-oxopentanoic acid + L-Glutamate (R02199, EC 2.6.1.42). Catalysed by branched-chain amino acid aminotransferase: ilvE_1, ilvE_2.

De novo purine biosynthesis, PRPP + glutamine => IMP (module M00048, complete in this genome):
1) 5-Phospho-alpha-D-ribose 1-diphosphate + L-Glutamine <=> 5-Phosphoribosylamine. 5-Phosphoribosylamine + Diphosphate + L-Glutamate <=> L-Glutamine + 5-Phospho-alpha-D-ribose 1-diphosphate + H2O (R01072, EC 2.4.2.14). Catalysed by amidophosphoribosyltransferase: purF (OJF2_22430).
2) 5-Phosphoribosylamine <=> 5'-Phosphoribosylglycinamide. ATP + 5-Phosphoribosylamine + Glycine <=> ADP + Orthophosphate + 5'-Phosphoribosylglycinamide (R04144, EC 6.3.4.13). Catalysed by phosphoribosylamine---glycine ligase: purD (OJF2_59620).
3) 5'-Phosphoribosylglycinamide <=> 5'-Phosphoribosyl-N-formylglycinamide. 10-Formyltetrahydrofolate + 5'-Phosphoribosylglycinamide <=> Tetrahydrofolate + 5'-Phosphoribosyl-N-formylglycinamide (R04325, EC 2.1.2.2). Catalysed by phosphoribosylglycinamide formyltransferase 1: purN (OJF2_08910).
4) 5'-Phosphoribosyl-N-formylglycinamide <=> 2-(Formamido)-N1-(5'-phosphoribosyl)acetamidine. ATP + 5'-Phosphoribosyl-N-formylglycinamide + L-Glutamine + H2O <=> ADP + Orthophosphate + 2-(Formamido)-N1-(5'-phosphoribosyl)acetamidine + L-Glutamate (R04463, EC 6.3.5.3). Catalysed by phosphoribosylformylglycinamidine synthase subunit PurQ / glutaminase: purQ (OJF2_56000); phosphoribosylformylglycinamidine synthase subunit PurSL: purL (OJF2_55980).
5) 2-(Formamido)-N1-(5'-phosphoribosyl)acetamidine <=> Aminoimidazole ribotide. ATP + 2-(Formamido)-N1-(5'-phosphoribosyl)acetamidine <=> ADP + Orthophosphate + Aminoimidazole ribotide (R04208, EC 6.3.3.1). Catalysed by phosphoribosylformylglycinamidine cyclo-ligase: purM (OJF2_48560).
6) Aminoimidazole ribotide <=> 5-Carboxyamino-1-(5-phospho-D-ribosyl)imidazole. ATP + Aminoimidazole ribotide + HCO3- <=> ADP + Orthophosphate + 5-Carboxyamino-1-(5-phospho-D-ribosyl)imidazole (R07404, EC 6.3.4.18). Catalysed by 5-(carboxyamino)imidazole ribonucleotide synthase: purK (OJF2_17330).
7) 5-Carboxyamino-1-(5-phospho-D-ribosyl)imidazole <=> 1-(5-Phospho-D-ribosyl)-5-amino-4-imidazolecarboxylate (R07405, EC 5.4.99.18). Catalysed by 5-(carboxyamino)imidazole ribonucleotide mutase: purE (OJF2_17320).
8) 1-(5-Phospho-D-ribosyl)-5-amino-4-imidazolecarboxylate <=> 1-(5'-Phosphoribosyl)-5-amino-4-(N-succinocarboxamide)-imidazole. ATP + 1-(5-Phospho-D-ribosyl)-5-amino-4-imidazolecarboxylate + L-Aspartate <=> ADP + Orthophosphate + 1-(5'-Phosphoribosyl)-5-amino-4-(N-succinocarboxamide)-imidazole (R04591, EC 6.3.2.6). Catalysed by phosphoribosylaminoimidazole-succinocarboxamide synthase: purC (OJF2_71110).
9) 1-(5'-Phosphoribosyl)-5-amino-4-(N-succinocarboxamide)-imidazole <=> 1-(5'-Phosphoribosyl)-5-amino-4-imidazolecarboxamide. 1-(5'-Phosphoribosyl)-5-amino-4-(N-succinocarboxamide)-imidazole <=> Fumarate + 1-(5'-Phosphoribosyl)-5-amino-4-imidazolecarboxamide (R04559, EC 4.3.2.2). Catalysed by adenylosuccinate lyase: purB (OJF2_61530).
10) 1-(5'-Phosphoribosyl)-5-amino-4-imidazolecarboxamide <=> 1-(5'-Phosphoribosyl)-5-formamido-4-imidazolecarboxamide. 10-Formyltetrahydrofolate + 1-(5'-Phosphoribosyl)-5-amino-4-imidazolecarboxamide <=> Tetrahydrofolate + 1-(5'-Phosphoribosyl)-5-formamido-4-imidazolecarboxamide (R04560, EC 2.1.2.3). Catalysed by phosphoribosylaminoimidazolecarboxamide formyltransferase / IMP cyclohydrolase: purH (OJF2_21380).
11) 1-(5'-Phosphoribosyl)-5-formamido-4-imidazolecarboxamide <=> IMP. IMP + H2O <=> 1-(5'-Phosphoribosyl)-5-formamido-4-imidazolecarboxamide (R01127, EC 3.5.4.10). Catalysed by phosphoribosylaminoimidazolecarboxamide formyltransferase / IMP cyclohydrolase: purH.

Glycolysis (Embden-Meyerhof pathway), glucose => pyruvate (module M00001, complete in this genome):
1) alpha-D-Glucose <=> alpha-D-Glucose 6-phosphate. ATP + alpha-D-Glucose <=> ADP + alpha-D-Glucose 6-phosphate (R01786, EC 2.7.1.2). Catalysed by glucokinase: glcK_1 (OJF2_15400), nagK (OJF2_25050), nagC (OJF2_29400), glcK_2 (OJF2_57360), glcK_3 (OJF2_63440), gmuE (OJF2_64800).
2) alpha-D-Glucose 6-phosphate <=> D-Fructose 6-phosphate. Reaction R13199 (pgi), as in step 9 of module M00004.
3) D-Fructose 6-phosphate <=> D-Fructose 1,6-bisphosphate. ATP + D-Fructose 6-phosphate <=> ADP + D-Fructose 1,6-bisphosphate (R00756, EC 2.7.1.11). Catalysed by 6-phosphofructokinase 1: pfp_2 (OJF2_21370); ATP-dependent phosphofructokinase / diphosphate-dependent phosphofructokinase: pfp_1 (OJF2_14770), pfkA1 (OJF2_67160), pfp_3 (OJF2_69040).
4) D-Fructose 1,6-bisphosphate <=> Glycerone phosphate + D-Glyceraldehyde 3-phosphate (R01068, EC 4.1.2.13). Catalysed by fructose-bisphosphate aldolase, class II: fba (OJF2_19420); fructose-bisphosphate aldolase, class I: fbaB (OJF2_04880).
5) Glycerone phosphate <=> D-Glyceraldehyde 3-phosphate. D-Glyceraldehyde 3-phosphate <=> Glycerone phosphate (R01015, EC 5.3.1.1). Catalysed by triosephosphate isomerase (TIM): OJF2_69670.
6) D-Glyceraldehyde 3-phosphate <=> 3-Phospho-D-glyceroyl phosphate. D-Glyceraldehyde 3-phosphate + Orthophosphate + NAD+ <=> 3-Phospho-D-glyceroyl phosphate + NADH + H+ (R01061, EC 1.2.1.12). Catalysed by glyceraldehyde 3-phosphate dehydrogenase (phosphorylating): gapA (OJF2_24670).
7) 3-Phospho-D-glyceroyl phosphate <=> 3-Phospho-D-glycerate. ATP + 3-Phospho-D-glycerate <=> ADP + 3-Phospho-D-glyceroyl phosphate (R01512, EC 2.7.2.3). Catalysed by phosphoglycerate kinase: pgk_tpi (OJF2_24680).
8) 3-Phospho-D-glycerate <=> 2-Phospho-D-glycerate. 2-Phospho-D-glycerate <=> 3-Phospho-D-glycerate (R01518, EC 5.4.2.11, 5.4.2.12). Catalysed by 2,3-bisphosphoglycerate-dependent phosphoglycerate mutase: gpmA (OJF2_78520); 2,3-bisphosphoglycerate-dependent phosphoglycerate mutase: pspA_2 (OJF2_69610); 2,3-bisphosphoglycerate-independent phosphoglycerate mutase: OJF2_17950.
9) 2-Phospho-D-glycerate <=> Phosphoenolpyruvate. 2-Phospho-D-glycerate <=> Phosphoenolpyruvate + H2O (R00658, EC 4.2.1.11). Catalysed by enolase 1/2/3: eno_1 (OJF2_38930), eno_2 (OJF2_44600).
10) Phosphoenolpyruvate <=> Pyruvate. ATP + Pyruvate <=> ADP + Phosphoenolpyruvate (R00200, EC 2.7.1.40). Catalysed by pyruvate kinase: pyk (OJF2_46930).

Heme biosynthesis, plants and bacteria, glutamate => heme (module M00121, complete in this genome):
1) L-Glutamate <=> L-Glutamyl-tRNA(Glu). tRNA(Glu) + L-Glutamate + ATP <=> L-Glutamyl-tRNA(Glu) + Diphosphate + AMP (R05578, EC 6.1.1.17, 6.1.1.24). Catalysed by glutamyl-tRNA synthetase: gltX_1 (OJF2_68420), gltX_2 (OJF2_70990).
2) L-Glutamyl-tRNA(Glu) <=> (S)-4-Amino-5-oxopentanoate. L-Glutamyl-tRNA(Glu) + NADPH + H+ <=> (S)-4-Amino-5-oxopentanoate + tRNA(Glu) + NADP+ (R04109, EC 1.2.1.70). Catalysed by glutamyl-tRNA reductase: hemA (OJF2_02560).
3) (S)-4-Amino-5-oxopentanoate <=> 5-Aminolevulinate. 5-Aminolevulinate <=> (S)-4-Amino-5-oxopentanoate (R02272, EC 5.4.3.8). Catalysed by glutamate-1-semialdehyde 2,1-aminomutase: hemL (OJF2_46310).
4) 5-Aminolevulinate <=> Porphobilinogen. 2 5-Aminolevulinate <=> Porphobilinogen + 2 H2O (R00036, EC 4.2.1.24). Catalysed by porphobilinogen synthase: hemB (OJF2_46360).
5) Porphobilinogen <=> Hydroxymethylbilane. 4 Porphobilinogen + H2O <=> Hydroxymethylbilane + 4 Ammonia (R00084, EC 2.5.1.61). Catalysed by hydroxymethylbilane synthase: hemC (OJF2_44930).
6) Hydroxymethylbilane <=> Uroporphyrinogen III. Hydroxymethylbilane <=> Uroporphyrinogen III + H2O (R03165, EC 4.2.1.75). Catalysed by uroporphyrinogen III methyltransferase / synthase: nasF (OJF2_17150).
7) Uroporphyrinogen III <=> Coproporphyrinogen III. Uroporphyrinogen III <=> Coproporphyrinogen III + 4 CO2 (R03197, EC 4.1.1.37). Catalysed by uroporphyrinogen decarboxylase: hemE (OJF2_21940).
8) Coproporphyrinogen III <=> Protoporphyrinogen IX. Coproporphyrinogen III + 2 S-Adenosyl-L-methionine <=> Protoporphyrinogen IX + 2 CO2 + 2 L-Methionine + 2 5'-Deoxyadenosine (R06895, EC 1.3.98.3). Catalysed by oxygen-independent coproporphyrinogen III oxidase: hemN_1 (OJF2_09090).
9) Protoporphyrinogen IX <=> Protoporphyrin. Protoporphyrinogen IX + 3 Oxygen <=> Protoporphyrin + 3 Hydrogen peroxide (R03222, EC 1.3.3.4). Catalysed by protoporphyrinogen/coproporphyrinogen III oxidase: hemY_1 (OJF2_18300), hemY_2 (OJF2_21950).
10) Protoporphyrin <=> Heme. Protoporphyrin + Fe2+ <=> Heme + 2 H+ (R00310, EC 4.98.1.1). Catalysed by protoporphyrin/coproporphyrin ferrochelatase: hemH (OJF2_16470).

Riboflavin biosynthesis, plants and bacteria, GTP => riboflavin/FMN/FAD (module M00125, complete in this genome):
1) GTP <=> 2,5-Diamino-6-(5-phospho-D-ribosylamino)pyrimidin-4(3H)-one. GTP + 4 H2O <=> Formate + 2,5-Diamino-6-(5-phospho-D-ribosylamino)pyrimidin-4(3H)-one + 2 Orthophosphate (R00425, EC 3.5.4.25). Catalysed by 3,4-dihydroxy 2-butanone 4-phosphate synthase / GTP cyclohydrolase II: ribBA (OJF2_46790).
2) 2,5-Diamino-6-(5-phospho-D-ribosylamino)pyrimidin-4(3H)-one <=> 5-Amino-6-(5'-phosphoribosylamino)uracil. 2,5-Diamino-6-(5-phospho-D-ribosylamino)pyrimidin-4(3H)-one + H2O <=> 5-Amino-6-(5'-phosphoribosylamino)uracil + Ammonia (R03459, EC 3.5.4.26). Catalysed by diaminohydroxyphosphoribosylaminopyrimidine deaminase / 5-amino-6-(5-phosphoribosylamino)uracil reductase: ribD (OJF2_21580).
3) 5-Amino-6-(5'-phosphoribosylamino)uracil <=> 5-Amino-6-(5'-phospho-D-ribitylamino)uracil. 5-Amino-6-(5'-phospho-D-ribitylamino)uracil + NADP+ <=> 5-Amino-6-(5'-phosphoribosylamino)uracil + NADPH + H+ (R03458, EC 1.1.1.193). Catalysed by diaminohydroxyphosphoribosylaminopyrimidine deaminase / 5-amino-6-(5-phosphoribosylamino)uracil reductase: ribD.
4) 5-Amino-6-(5'-phospho-D-ribitylamino)uracil <=> 5-Amino-6-(1-D-ribitylamino)uracil. 5-Amino-6-(5'-phospho-D-ribitylamino)uracil + H2O <=> 5-Amino-6-(1-D-ribitylamino)uracil + Orthophosphate (R07280, EC 3.1.3.104). Catalysed by FMN hydrolase / 5-amino-6-(5-phospho-D-ribitylamino)uracil phosphatase: yjjG (OJF2_09110).
5) New starting compound: D-Ribulose 5-phosphate <=> L-3,4-Dihydroxybutan-2-one 4-phosphate. D-Ribulose 5-phosphate <=> L-3,4-Dihydroxybutan-2-one 4-phosphate + Formate (R07281, EC 4.1.99.12). Catalysed by 3,4-dihydroxy 2-butanone 4-phosphate synthase / GTP cyclohydrolase II: ribBA.
6) 5-Amino-6-(1-D-ribitylamino)uracil + L-3,4-Dihydroxybutan-2-one 4-phosphate <=> 6,7-Dimethyl-8-(D-ribityl)lumazine. 5-Amino-6-(1-D-ribitylamino)uracil + L-3,4-Dihydroxybutan-2-one 4-phosphate <=> 6,7-Dimethyl-8-(D-ribityl)lumazine + 2 H2O + Orthophosphate (R04457, EC 2.5.1.78). Catalysed by 6,7-dimethyl-8-ribityllumazine synthase: ribH (OJF2_28730).
7) 6,7-Dimethyl-8-(D-ribityl)lumazine <=> Riboflavin. 2 6,7-Dimethyl-8-(D-ribityl)lumazine <=> Riboflavin + 5-Amino-6-(1-D-ribitylamino)uracil (R00066, EC 2.5.1.9). Catalysed by riboflavin synthase: ribE (OJF2_76150).
8) Riboflavin <=> FMN. ATP + Riboflavin <=> ADP + FMN (R00549, EC 2.7.1.26). Catalysed by riboflavin kinase / FMN adenylyltransferase: ribF (OJF2_20660).
9) FMN <=> FAD. ATP + FMN <=> Diphosphate + FAD (R00161, EC 2.7.7.2). Catalysed by riboflavin kinase / FMN adenylyltransferase: ribF.

Gluconeogenesis, oxaloacetate => fructose-6P (module M00003, complete in this genome):
1) Oxaloacetate <=> Phosphoenolpyruvate. GTP + Oxaloacetate <=> GDP + Phosphoenolpyruvate + CO2 (R00431, EC 4.1.1.32). Catalysed by phosphoenolpyruvate carboxykinase (GTP): pckG (OJF2_26430). Alternatively: ITP + Oxaloacetate <=> IDP + Phosphoenolpyruvate + CO2 (R00726, EC 4.1.1.32). Catalysed by phosphoenolpyruvate carboxykinase (GTP): pckG.
2) Phosphoenolpyruvate <=> 2-Phospho-D-glycerate. Reaction R00658 (eno_1, eno_2), as in step 9 of module M00001.
3) 2-Phospho-D-glycerate <=> 3-Phospho-D-glycerate. Reaction R01518 (gpmA, pspA_2, OJF2_17950), as in step 8 of module M00001.
4) 3-Phospho-D-glycerate <=> 3-Phospho-D-glyceroyl phosphate. Reaction R01512 (pgk_tpi), as in step 7 of module M00001.
5) 3-Phospho-D-glyceroyl phosphate <=> D-Glyceraldehyde 3-phosphate. Reaction R01061 (gapA), as in step 6 of module M00001.
6) D-Glyceraldehyde 3-phosphate <=> Glycerone phosphate. Reaction R01015 (OJF2_69670), as in step 5 of module M00001.
7) Glycerone phosphate + D-Glyceraldehyde 3-phosphate <=> D-Fructose 1,6-bisphosphate. Reaction R01068 (fba, fbaB), as in step 4 of module M00001.
8) D-Fructose 1,6-bisphosphate <=> D-Fructose 6-phosphate. D-Fructose 1,6-bisphosphate + H2O <=> D-Fructose 6-phosphate + Orthophosphate (R00762, EC 3.1.3.11). Catalysed by fructose-1,6-bisphosphatase II: glpX (OJF2_03050).

Heme biosynthesis, bacteria, glutamyl-tRNA => coproporphyrin III => heme (module M00926, complete in this genome):
1) L-Glutamyl-tRNA(Glu) <=> (S)-4-Amino-5-oxopentanoate. Reaction R04109 (hemA), as in step 2 of module M00121.
2) (S)-4-Amino-5-oxopentanoate <=> 5-Aminolevulinate. Reaction R02272 (hemL), as in step 3 of module M00121.
3) 5-Aminolevulinate <=> Porphobilinogen. Reaction R00036 (hemB), as in step 4 of module M00121.
4) Porphobilinogen <=> Hydroxymethylbilane. Reaction R00084 (hemC), as in step 5 of module M00121.
5) Hydroxymethylbilane <=> Uroporphyrinogen III. Reaction R03165 (nasF), as in step 6 of module M00121.
6) Uroporphyrinogen III <=> Coproporphyrinogen III. Reaction R03197 (hemE), as in step 7 of module M00121.
